Exchange and demand reactions in Escherichia coli str K 12 substr MG1655
Subsystem of EMBL GEMs Escherichia coli str K 12 substr MG1655, a genome-scale metabolic model of Escherichia coli str K 12 substr MG1655. It holds 332 reactions.

Boundary reactions, extracellular space, both ways: (R)-Propane-1,2-diol; (S)-Propane-1,2-diol; D-Glucose; H2O; 1,4-alpha-D-glucan; 2',3'-Cyclic AMP; 2',3'-Cyclic CMP; 2',3'-Cyclic GMP; 2',3'-Cyclic UMP; 2,3-diaminopropionate; Meso-2,6-Diaminoheptanedioate; H+; 2-Phosphoglycolate; D-Glycerate 2-phosphate; 3,4-Dihydroxyphenylacetaldehyde; L-Leucine; 3'-AMP; 3'-cmp; 3'-GMP; 3 Hydroxyphenylacetic acid; 3-Hydroxypropanoate; L-alanine-D-glutamate-meso-2,6-diaminoheptanedioate; 3-Phospho-D-glycerate; 3'-UMP; 4-Hydroxybenzoate; 4-Hydroxyphenylacetaldehyde; L-Alanine; 4-Hydroxy-L-threonine; Chloride; L-alanine-D-glutamate-meso-2,6-diaminoheptanedioate-D-alanine; 5-Dehydro-D-gluconate; 5-Methylthio-D-ribose; L-Arabinose; 4-Aminobutanoate; Acetoacetate; Acetaldehyde; N-Acetyl-D-galactosamine 1-phosphate; N-Acetyl-D-galactosamine; N-Acetyl-D-glucosamine 1-phosphate; N-Acetyl-D-glucosamine; Acetate; Choline; N-Acetyl-D-mannosamine; N-Acetylmuramate; N-Acetylneuraminate; 4-Amino-4-deoxy-L-arabinose modified core oligosaccharide lipid A; Cis-Aconitate; Phosphate; O-Acetyl-L-serine; Adenosine; Inosine; Ammonium; Adenine; Agmatine; 2-Oxoglutarate; L-Malate; D-Alanyl-D-alanine; L-Asparagine; L-Cysteine; D-Alanine; L-Glutamine; Glycine; L-Serine; L-Threonine; L-Arginine; D-Allose; Allantoin; AMP; Cys-Gly; Maltose; Maltotriose; N-Acetyl-D-glucosamine(anhydrous)N-Acetylmuramic acid; D Arabinose; Fe3+; Arbutin; L-Lysine; Ornithine; L-Ascorbate; L-Aspartate; L-Phenylalanine; Arsenite; Arsenate; Potassium; L-Proline; Beta-Alanine; Cellobiose; Methanol; Alpha Methyl D glucoside; Beta Methylglucoside; Butanesulfonate; Butyrate (n-C4:0); Benzoate; Calcium; 1,5-Diaminopentane; Choline sulfate; N,N'-diacetylchitobiose; Citrate; Magnesium; Mn2+; Co2+; Zinc; Succinate; Formate; Cold adapted KDO(2)-lipid (A); Oxalate; CMP; CO2; Core oligosaccharide lipid A; Core oligosaccharide lipid A diphosphate; L-Carnitine; Cytosine; Crotonobetaine; Cu2+; Cu+; Hydrogen cyanide; Cyanate; O2; D-Cysteine; L-Glutamate; Cytidine; Deoxyadenosine; Deoxyinosine; DAMP; Decanoate (n-C10:0); DCMP; Deoxycytidine; Dodecanoate (n-C12:0); 2-Dehydro-3-deoxy-D-gluconate; DGMP; Deoxyguanosine; Dihydroxyacetone; DIMP; D-Lactate; Dimethyl sulfide; Dimethyl sulfoxide; Dopamine; Deoxyribose; D-Serine; DTMP; DUMP; Deoxyuridine; 1-deoxy-D-xylulose; (enterobacterial common antigen)x4 core oligosaccharide lipid A; Phosphoethanolamine KDO(2)-lipid (A); D-Galacturonate; Hexadecanoate (n-C16:0); Hexadecenoate (n-C16:1); Octadecanoate (n-C18:0); Octadecenoate (n-C18:1); Tetradecanoate (n-C14:0).

Boundary reactions, extracellular space, both ways: Ethanolamine; Ethanesulfonate; Ethanol; H2; D-Fructose 6-phosphate; Formaldehyde; Fe2+; Fe(III)dicitrate; Ferric 2,3-dihydroxybenzoylserine; Enterochelin; Fe-enterobactin; Ferroxamine; Ferroxamine minus Fe(3); Formamide; D-Fructose; Fructoselysine; D-Fructuronate; L-Fucose; Fumarate; D-Glucose 1-phosphate; Sn-Glycero-3-phosphocholine; Sn-Glycero-3-phosphoethanolamine; Glycerophosphoglycerol; Sn-Glycero-3-phospho-1-inositol; Glycerophosphoserine; D-Glucose 6-phosphate; Alpha-D-Galactose 1-phosphate; D-Galactose; Beta D-Galactose; L-Galactonate; D-Galactonate; D-Galactarate; Galactitol; D-Glucosamine 6-phosphate; D-Glucosamine; GDP; Reduced glutathione; D-Gluconate; D-Glucarate; D-Glucuronate 1-phosphate; D-Glucuronate; Glycerol 3-phosphate; D-Glyceraldehyde; Glycine betaine; Glycerol 2-phosphate; (R)-Glycerate; Glycolate; Glycerol; GMP; Guanosine; Hydrogen peroxide; GTP; Guanine; Hydrogen sulfide; 3-hydroxycinnamic acid; L-Histidine; L-Homoserine; 4-Hydroxyphenylacetate; 3-(3-hydroxy-phenyl)propionate; Hydroquinone; Hypoxanthine; Hexanoate (n-C6:0); Taurine; Isocitrate; L-Idonate; L-Isoleucine; IMP; Indole; Myo-Inositol; Isethionic acid; KDO(2)-lipid IV(A); Lactose; L-alanine-D-glutamate; L-alanine-L-glutamate; KDO(2)-lipid (A); Hepta-acylated core oligosaccharide lipid A (E. coli); Hepta-acylated KDO(2)-lipid (A); Lipoate; L-Lactate; L-Lyxose; D-Malate; Maltohexaose; Maltopentaose; Maltotetraose; D-Mannose 6-phosphate; D-Mannose; 2(alpha-D-Mannosyl)-D-glycerate; Melibiose; L-Methionine; L-Methionine Sulfoxide; L-methionine-R-sulfoxide; Myo-Inositol hexakisphosphate; S-Methyl-L-methionine; D-Mannitol; Molybdate; Methanesulfonate; Nitrous oxide; Nicotinate; NMN; Nitrite; UMP; N Ribosylnicotinamide C11H15N2O5; Nitrate; Nitric oxide; Uridine; (O16 antigen)x4 core oligosaccharide lipid A; Oxaloacetate; Octanoate (n-C8:0); Orotate; Phenylacetaldehyde; Phenylacetic acid; Phenethylamine; (R)-Pantothenate; Propanal; Propionate (n-C3:0); Phenylpropanoate; Phosphonate; L-Prolinylglycine; Psicoselysine; O-Phospho-L-serine; Putrescine; Pyridoxamine; Pyridoxine; Pyridoxal; Pyruvate; Quinate; UDPglucose; Sulfate; Urate; L-Tryptophan; L-Tyrosine; L-Valine; Alpha-D-Ribose 5-phosphate; Raffinose; Spermidine; Thiocyanate; UDPgalactose; Urea; D-Ribose; L-Rhamnose; Salmochelin-S4-Fe-III; Salmochelin-S4; D-Sorbitol; Shikimate; Sulfite; Sulfur; Sucrose; Sulfoacetate; D-Tagatose; D-tartrate.

Boundary reactions, extracellular space, both ways: L-tartrate; Tetrathionate; Thiamin; Thymidine; Thymine; L-Threonine O-3-phosphate; Trimethylamine; Trimethylamine N-oxide; Toluene; Trehalose; Thiosulfate; Tetradecenoate (n-C14:1); Tyramine; Phosphotyrosine; UDP-N-acetyl-D-glucosamine; UDP-N-acetyl-D-galactosamine; UDP-D-glucuronate; Uracil; Xanthine; Xanthosine 5'-phosphate; Xanthosine; D-Xylose; L-Xylulose.

Boundary reactions, cytosol, leaves the system: 2-Octaprenyl-6-hydroxyphenol; P-Cresol; 4-Hydroxy-benzyl alcohol; 5'-deoxyribose; Bis-molybdopterin guanine dinucleotide; Heme O; 4-hydroxy-5-methyl-3(2H)-furanone; Lipoate (protein bound); Siroheme.